Path2Models BMID000000141497: Biosynthesis of siderophore group nonribosomal peptides
Organism: Acidithiobacillus ferrooxidans (strain ATCC 23270 / DSM 14882 / NCIB 8455)
2 reactions and 2 genes.
The model assigns no subsystems; reactions are grouped by the KEGG pathway of their KEGG reaction, so a group may be only a fragment of its pathway. Arrows are two-way because the pipeline did not curate directions.

- pyruvate + salicylate ⇌ isochorismate(2-) in the intracellular. isochorismate pyruvate-lyase (salicylate-forming) (EC 4.2.99.21), encoded by AFE_RS14480 [AFE_3163] or MetaCyc_GH3S_3158_MONOMER.
- chorismate(2-) ⇌ isochorismate(2-) in the intracellular. chorismate hydroxymutase (EC 5.4.4.2, 5.4.99.6), no gene assigned.

Genes: AFE_RS14480, MetaCyc_GH3S_3158_MONOMER